Fatty acid metabolism - Campylobacter jejuni RM1221
KEGG pathway cjr01212
Organism: Campylobacter jejuni RM1221 (Prokaryotes > Bacteria > Campylobacterota > Campylobacter)
Genes are placed on KEGG's reference pathway by orthology. The organism may not use every step.
Class: Pathway map

Fatty acid biosynthesis, elongation (module M00083, complete in this genome):
(1) Acetyl-[acyl-carrier protein] + Malonyl-[acyl-carrier protein] => Acetoacetyl-[acp]. Acetyl-[acyl-carrier protein] + Malonyl-[acyl-carrier protein] <=> Acetoacetyl-[acp] + CO2 + Acyl-carrier protein (R04355, EC 2.3.1.179). Catalysed by 3-oxoacyl-[acyl-carrier-protein] synthase II: fabF (CJE0494).
(2) Acetoacetyl-[acp] => (3R)-3-Hydroxybutanoyl-[acyl-carrier protein]. (3R)-3-Hydroxybutanoyl-[acyl-carrier protein] + NADP+ <=> Acetoacetyl-[acp] + NADPH + H+ (R04533, EC 1.1.1.100). Catalysed by 3-oxoacyl-[acyl-carrier protein] reductase: fabG (CJE0485).
(3) (3R)-3-Hydroxybutanoyl-[acyl-carrier protein] => But-2-enoyl-[acyl-carrier protein]. (3R)-3-Hydroxybutanoyl-[acyl-carrier protein] <=> But-2-enoyl-[acyl-carrier protein] + H2O (R04428, EC 4.2.1.59). Catalysed by 3-hydroxyacyl-[acyl-carrier-protein] dehydratase: fabZ (CJE0322).
(4) But-2-enoyl-[acyl-carrier protein] => Butyryl-[acp]. Butyryl-[acp] + NAD+ <=> But-2-enoyl-[acyl-carrier protein] + NADH + H+ (R04429, EC 1.3.1.9). Catalysed by enoyl-[acyl-carrier protein] reductase I: fabI (CJE1587). Alternatively: Butyryl-[acp] + NADP+ <=> But-2-enoyl-[acyl-carrier protein] + NADPH + H+ (R04430, EC 1.3.1.10). Catalysed by enoyl-[acyl-carrier protein] reductase I: fabI.
(5) Butyryl-[acp] + Malonyl-[acyl-carrier protein] => 3-Oxohexanoyl-[acp]. Butyryl-[acp] + Malonyl-[acyl-carrier protein] <=> 3-Oxohexanoyl-[acp] + CO2 + Acyl-carrier protein (R04952, EC 2.3.1.179). Catalysed by 3-oxoacyl-[acyl-carrier-protein] synthase II: fabF.
(6) 3-Oxohexanoyl-[acp] => (3R)-3-Hydroxyhexanoyl-[acyl-carrier protein]. (3R)-3-Hydroxyhexanoyl-[acyl-carrier protein] + NADP+ <=> 3-Oxohexanoyl-[acp] + NADPH + H+ (R04953, EC 1.1.1.100). Catalysed by 3-oxoacyl-[acyl-carrier protein] reductase: fabG.
(7) (3R)-3-Hydroxyhexanoyl-[acyl-carrier protein] => trans-Hex-2-enoyl-[acp]. (3R)-3-Hydroxyhexanoyl-[acyl-carrier protein] <=> trans-Hex-2-enoyl-[acp] + H2O (R04954, EC 4.2.1.59). Catalysed by 3-hydroxyacyl-[acyl-carrier-protein] dehydratase: fabZ.
(8) trans-Hex-2-enoyl-[acp] => Hexanoyl-[acp]. Hexanoyl-[acp] + NAD+ <=> trans-Hex-2-enoyl-[acp] + NADH + H+ (R04955, EC 1.3.1.9). Catalysed by enoyl-[acyl-carrier protein] reductase I: fabI. Alternatively: Hexanoyl-[acp] + NADP+ <=> trans-Hex-2-enoyl-[acp] + NADPH + H+ (R04956, EC 1.3.1.10). Catalysed by enoyl-[acyl-carrier protein] reductase I: fabI.
(9) Hexanoyl-[acp] + Malonyl-[acyl-carrier protein] => 3-Oxooctanoyl-[acp]. Hexanoyl-[acp] + Malonyl-[acyl-carrier protein] <=> 3-Oxooctanoyl-[acp] + CO2 + Acyl-carrier protein (R04957, EC 2.3.1.179). Catalysed by 3-oxoacyl-[acyl-carrier-protein] synthase II: fabF.
(10) 3-Oxooctanoyl-[acp] => (3R)-3-Hydroxyoctanoyl-[acyl-carrier protein]. (3R)-3-Hydroxyoctanoyl-[acyl-carrier protein] + NADP+ <=> 3-Oxooctanoyl-[acp] + NADPH + H+ (R04536, EC 1.1.1.100). Catalysed by 3-oxoacyl-[acyl-carrier protein] reductase: fabG.
(11) (3R)-3-Hydroxyoctanoyl-[acyl-carrier protein] => trans-Oct-2-enoyl-[acp]. (3R)-3-Hydroxyoctanoyl-[acyl-carrier protein] <=> trans-Oct-2-enoyl-[acp] + H2O (R04537, EC 4.2.1.59). Catalysed by 3-hydroxyacyl-[acyl-carrier-protein] dehydratase: fabZ.
(12) trans-Oct-2-enoyl-[acp] => Octanoyl-[acp]. Octanoyl-[acp] + NAD+ <=> trans-Oct-2-enoyl-[acp] + NADH + H+ (R04958, EC 1.3.1.9). Catalysed by enoyl-[acyl-carrier protein] reductase I: fabI. Alternatively: Octanoyl-[acp] + NADP+ <=> trans-Oct-2-enoyl-[acp] + NADPH + H+ (R04959, EC 1.3.1.10). Catalysed by enoyl-[acyl-carrier protein] reductase I: fabI.
(13) Octanoyl-[acp] + Malonyl-[acyl-carrier protein] => 3-Oxodecanoyl-[acp]. Octanoyl-[acp] + Malonyl-[acyl-carrier protein] <=> 3-Oxodecanoyl-[acp] + CO2 + Acyl-carrier protein (R04960, EC 2.3.1.179). Catalysed by 3-oxoacyl-[acyl-carrier-protein] synthase II: fabF.
(14) 3-Oxodecanoyl-[acp] => (3R)-3-Hydroxydecanoyl-[acyl-carrier protein]. (3R)-3-Hydroxydecanoyl-[acyl-carrier protein] + NADP+ <=> 3-Oxodecanoyl-[acp] + NADPH (R04534, EC 1.1.1.100). Catalysed by 3-oxoacyl-[acyl-carrier protein] reductase: fabG.
(15) (3R)-3-Hydroxydecanoyl-[acyl-carrier protein] => trans-Dec-2-enoyl-[acp]. (3R)-3-Hydroxydecanoyl-[acyl-carrier protein] <=> trans-Dec-2-enoyl-[acp] + H2O (R04535, EC 4.2.1.59). Catalysed by 3-hydroxyacyl-[acyl-carrier-protein] dehydratase: fabZ.
(16) trans-Dec-2-enoyl-[acp] => Decanoyl-[acp]. Decanoyl-[acp] + NAD+ <=> trans-Dec-2-enoyl-[acp] + NADH + H+ (R04961, EC 1.3.1.9). Catalysed by enoyl-[acyl-carrier protein] reductase I: fabI. Alternatively: Decanoyl-[acp] + NADP+ <=> trans-Dec-2-enoyl-[acp] + NADPH + H+ (R04962, EC 1.3.1.10). Catalysed by enoyl-[acyl-carrier protein] reductase I: fabI.
(17) Decanoyl-[acp] + Malonyl-[acyl-carrier protein] => 3-Oxododecanoyl-[acp]. Decanoyl-[acp] + Malonyl-[acyl-carrier protein] <=> 3-Oxododecanoyl-[acp] + CO2 + Acyl-carrier protein (R04963, EC 2.3.1.179). Catalysed by 3-oxoacyl-[acyl-carrier-protein] synthase II: fabF.
(18) 3-Oxododecanoyl-[acp] => (3R)-3-Hydroxydodecanoyl-[acyl-carrier protein]. (3R)-3-Hydroxydodecanoyl-[acyl-carrier protein] + NADP+ <=> 3-Oxododecanoyl-[acp] + NADPH + H+ (R04964, EC 1.1.1.100). Catalysed by 3-oxoacyl-[acyl-carrier protein] reductase: fabG.
(19) (3R)-3-Hydroxydodecanoyl-[acyl-carrier protein] => trans-Dodec-2-enoyl-[acp]. (3R)-3-Hydroxydodecanoyl-[acyl-carrier protein] <=> trans-Dodec-2-enoyl-[acp] + H2O (R04965, EC 4.2.1.59). Catalysed by 3-hydroxyacyl-[acyl-carrier-protein] dehydratase: fabZ.
(20) trans-Dodec-2-enoyl-[acp] => Dodecanoyl-[acyl-carrier protein]. Dodecanoyl-[acyl-carrier protein] + NAD+ <=> trans-Dodec-2-enoyl-[acp] + NADH + H+ (R04724, EC 1.3.1.9). Catalysed by enoyl-[acyl-carrier protein] reductase I: fabI. Alternatively: Dodecanoyl-[acyl-carrier protein] + NADP+ <=> trans-Dodec-2-enoyl-[acp] + NADPH + H+ (R04725, EC 1.3.1.10). Catalysed by enoyl-[acyl-carrier protein] reductase I: fabI.
(21) Dodecanoyl-[acyl-carrier protein] + Malonyl-[acyl-carrier protein] => 3-Oxotetradecanoyl-[acp]. Dodecanoyl-[acyl-carrier protein] + Malonyl-[acyl-carrier protein] <=> 3-Oxotetradecanoyl-[acp] + CO2 + Acyl-carrier protein (R04726, EC 2.3.1.179). Catalysed by 3-oxoacyl-[acyl-carrier-protein] synthase II: fabF.
(22) 3-Oxotetradecanoyl-[acp] => (3R)-3-Hydroxytetradecanoyl-[acyl-carrier protein]. (3R)-3-Hydroxytetradecanoyl-[acyl-carrier protein] + NADP+ <=> 3-Oxotetradecanoyl-[acp] + NADPH + H+ (R04566, EC 1.1.1.100). Catalysed by 3-oxoacyl-[acyl-carrier protein] reductase: fabG.
(23) (3R)-3-Hydroxytetradecanoyl-[acyl-carrier protein] => trans-Tetradec-2-enoyl-[acp]. (3R)-3-Hydroxytetradecanoyl-[acyl-carrier protein] <=> trans-Tetradec-2-enoyl-[acp] + H2O (R04568, EC 4.2.1.59). Catalysed by 3-hydroxyacyl-[acyl-carrier-protein] dehydratase: fabZ.
(24) trans-Tetradec-2-enoyl-[acp] => Tetradecanoyl-[acp]. Tetradecanoyl-[acp] + NAD+ <=> trans-Tetradec-2-enoyl-[acp] + NADH + H+ (R04966, EC 1.3.1.9). Catalysed by enoyl-[acyl-carrier protein] reductase I: fabI. Alternatively: Tetradecanoyl-[acp] + NADP+ <=> trans-Tetradec-2-enoyl-[acp] + NADPH + H+ (R04967, EC 1.3.1.10). Catalysed by enoyl-[acyl-carrier protein] reductase I: fabI.
(25) Tetradecanoyl-[acp] + Malonyl-[acyl-carrier protein] => 3-Oxohexadecanoyl-[acp]. Tetradecanoyl-[acp] + Malonyl-[acyl-carrier protein] <=> 3-Oxohexadecanoyl-[acp] + CO2 + Acyl-carrier protein (R04968, EC 2.3.1.179). Catalysed by 3-oxoacyl-[acyl-carrier-protein] synthase II: fabF.
(26) 3-Oxohexadecanoyl-[acp] => (3R)-3-Hydroxypalmitoyl-[acyl-carrier protein]. (3R)-3-Hydroxypalmitoyl-[acyl-carrier protein] + NADP+ <=> 3-Oxohexadecanoyl-[acp] + NADPH + H+ (R04543, EC 1.1.1.100). Catalysed by 3-oxoacyl-[acyl-carrier protein] reductase: fabG.
(27) (3R)-3-Hydroxypalmitoyl-[acyl-carrier protein] => trans-Hexadec-2-enoyl-[acp]. (3R)-3-Hydroxypalmitoyl-[acyl-carrier protein] <=> trans-Hexadec-2-enoyl-[acp] + H2O (R04544, EC 4.2.1.59). Catalysed by 3-hydroxyacyl-[acyl-carrier-protein] dehydratase: fabZ.
(28) trans-Hexadec-2-enoyl-[acp] => Hexadecanoyl-[acp]. Hexadecanoyl-[acp] + NAD+ <=> trans-Hexadec-2-enoyl-[acp] + NADH + H+ (R04969, EC 1.3.1.9). Catalysed by enoyl-[acyl-carrier protein] reductase I: fabI. Alternatively: Hexadecanoyl-[acp] + NADP+ <=> trans-Hexadec-2-enoyl-[acp] + NADPH + H+ (R04970, EC 1.3.1.10). Catalysed by enoyl-[acyl-carrier protein] reductase I: fabI.

Fatty acid biosynthesis, initiation (module M00082, complete in this genome):
(1) Acetyl-CoA => Malonyl-CoA. ATP + Acetyl-CoA + HCO3- <=> ADP + Orthophosphate + Malonyl-CoA (R00742, EC 6.4.1.2). Catalysed by acetyl-CoA carboxylase, biotin carboxylase subunit: accC-2 (CJE1482); acetyl-CoA carboxylase carboxyl transferase subunit alpha: accA (CJE0495); acetyl-CoA carboxylase carboxyl transferase subunit beta: accD (CJE0122); acetyl-CoA carboxylase biotin carboxyl carrier protein: accB (CJE1483).
(2) Malonyl-CoA => Malonyl-[acyl-carrier protein]. Malonyl-CoA + Acyl-carrier protein <=> CoA + Malonyl-[acyl-carrier protein] (R01626, EC 2.3.1.39). Catalysed by [acyl-carrier-protein] S-malonyltransferase: fabD (CJE0111).
(3) From the substrate of step 1: Acetyl-CoA => Acetyl-[acyl-carrier protein]. Reaction R01624. No gene is listed for this step.
(4) Acetyl-[acyl-carrier protein] + Malonyl-[acyl-carrier protein] => Acetoacetyl-[acp]. Reaction R04355 (fabF), as in step 1 of module M00083.
* Alternative to steps 3-4: Acetyl-CoA + Malonyl-[acyl-carrier protein] => Acetoacetyl-[acp]. Acetyl-CoA + Malonyl-[acyl-carrier protein] <=> Acetoacetyl-[acp] + CoA + CO2 (R10707, EC 2.3.1.180). Catalysed by 3-oxoacyl-[acyl-carrier-protein] synthase III: fabH (CJE0373), CJE1492.

Further reactions:
* Hexadecanoyl-[acp] => 3-Oxostearoyl-[acp]. Hexadecanoyl-[acp] + Malonyl-[acyl-carrier protein] <=> 3-Oxostearoyl-[acp] + Acyl-carrier protein + CO2 (R07762, EC 2.3.1.179). Catalysed by 3-oxoacyl-[acyl-carrier-protein] synthase II: fabF.
* 3-Oxostearoyl-[acp] => (3R)-3-Hydroxyoctadecanoyl-[acyl-carrier protein]. 3-Oxostearoyl-[acp] + NADPH + H+ <=> (3R)-3-Hydroxyoctadecanoyl-[acyl-carrier protein] + NADP+ (R07763, EC 1.1.1.100). Catalysed by 3-oxoacyl-[acyl-carrier protein] reductase: fabG.
* (3R)-3-Hydroxyoctadecanoyl-[acyl-carrier protein] => (2E)-Octadecenoyl-[acp]. (3R)-3-Hydroxyoctadecanoyl-[acyl-carrier protein] <=> (2E)-Octadecenoyl-[acp] + H2O (R07764, EC 2.3.1.-, 4.2.1.-). Catalysed by 3-hydroxyacyl-[acyl-carrier-protein] dehydratase: fabZ.
* (2E)-Octadecenoyl-[acp] => Octadecanoyl-[acyl-carrier protein]. (2E)-Octadecenoyl-[acp] + NADH + H+ <=> Octadecanoyl-[acyl-carrier protein] + NAD+ (R07765, EC 1.3.1.9). Catalysed by enoyl-[acyl-carrier protein] reductase I: fabI.

Modules complete in this genome:
* Fatty acid biosynthesis, initiation (M00082)
* Fatty acid biosynthesis, elongation (M00083)
